A KEGG organism pathway
Organism: Streptococcus cristatus (Prokaryotes > Bacteria > Bacilli > Streptococcus) (part 1 of 4)
Projected from a reference pathway through KEGG orthologs, so not all of it need apply to this organism.

## Reaction sequence 1
(1) Acetyl-[acyl-carrier protein] + Malonyl-[acyl-carrier protein] <=> Acetoacetyl-[acp]. Acetyl-[acyl-carrier protein] + Malonyl-[acyl-carrier protein] <=> Acetoacetyl-[acp] + CO2 + Acyl-carrier protein (R04355, EC 2.3.1.179). Catalysed by 3-oxoacyl-[acyl-carrier-protein] synthase II: I872_08905.
(2) Acetoacetyl-[acp] <=> (3R)-3-Hydroxybutanoyl-[acyl-carrier protein]. (3R)-3-Hydroxybutanoyl-[acyl-carrier protein] + NADP+ <=> Acetoacetyl-[acp] + NADPH + H+ (R04533, EC 1.1.1.100). Catalysed by 3-oxoacyl-[acyl-carrier protein] reductase: fabG (I872_08105), fabG (I872_08910).
(3) (3R)-3-Hydroxybutanoyl-[acyl-carrier protein] <=> But-2-enoyl-[acyl-carrier protein]. (3R)-3-Hydroxybutanoyl-[acyl-carrier protein] <=> But-2-enoyl-[acyl-carrier protein] + H2O (R04428, EC 4.2.1.59). Catalysed by 3-hydroxyacyl-[acyl-carrier-protein] dehydratase: fabZ (I872_08895).
(4) But-2-enoyl-[acyl-carrier protein] <=> Butyryl-[acp]. Butyryl-[acp] + NAD+ <=> But-2-enoyl-[acyl-carrier protein] + NADH + H+ (R04429, EC 1.3.1.9). Catalysed by enoyl-[acyl-carrier protein] reductase II: I872_07580, I872_08920.
(5) Butyryl-[acp] + Malonyl-[acyl-carrier protein] <=> 3-Oxohexanoyl-[acp]. Butyryl-[acp] + Malonyl-[acyl-carrier protein] <=> 3-Oxohexanoyl-[acp] + CO2 + Acyl-carrier protein (R04952, EC 2.3.1.179). Catalysed by 3-oxoacyl-[acyl-carrier-protein] synthase II: I872_08905.
(6) 3-Oxohexanoyl-[acp] <=> (3R)-3-Hydroxyhexanoyl-[acyl-carrier protein]. (3R)-3-Hydroxyhexanoyl-[acyl-carrier protein] + NADP+ <=> 3-Oxohexanoyl-[acp] + NADPH + H+ (R04953, EC 1.1.1.100). Catalysed by 3-oxoacyl-[acyl-carrier protein] reductase: fabG.
(7) (3R)-3-Hydroxyhexanoyl-[acyl-carrier protein] <=> trans-Hex-2-enoyl-[acp]. (3R)-3-Hydroxyhexanoyl-[acyl-carrier protein] <=> trans-Hex-2-enoyl-[acp] + H2O (R04954, EC 4.2.1.59). Catalysed by 3-hydroxyacyl-[acyl-carrier-protein] dehydratase: fabZ.
(8) trans-Hex-2-enoyl-[acp] <=> Hexanoyl-[acp]. Hexanoyl-[acp] + NAD+ <=> trans-Hex-2-enoyl-[acp] + NADH + H+ (R04955, EC 1.3.1.9). Catalysed by enoyl-[acyl-carrier protein] reductase II: I872_07580, I872_08920.
(9) Hexanoyl-[acp] + Malonyl-[acyl-carrier protein] <=> 3-Oxooctanoyl-[acp]. Hexanoyl-[acp] + Malonyl-[acyl-carrier protein] <=> 3-Oxooctanoyl-[acp] + CO2 + Acyl-carrier protein (R04957, EC 2.3.1.179). Catalysed by 3-oxoacyl-[acyl-carrier-protein] synthase II: I872_08905.
(10) 3-Oxooctanoyl-[acp] <=> (3R)-3-Hydroxyoctanoyl-[acyl-carrier protein]. (3R)-3-Hydroxyoctanoyl-[acyl-carrier protein] + NADP+ <=> 3-Oxooctanoyl-[acp] + NADPH + H+ (R04536, EC 1.1.1.100). Catalysed by 3-oxoacyl-[acyl-carrier protein] reductase: fabG.
(11) (3R)-3-Hydroxyoctanoyl-[acyl-carrier protein] <=> trans-Oct-2-enoyl-[acp]. (3R)-3-Hydroxyoctanoyl-[acyl-carrier protein] <=> trans-Oct-2-enoyl-[acp] + H2O (R04537, EC 4.2.1.59). Catalysed by 3-hydroxyacyl-[acyl-carrier-protein] dehydratase: fabZ.
(12) trans-Oct-2-enoyl-[acp] <=> Octanoyl-[acp]. Octanoyl-[acp] + NAD+ <=> trans-Oct-2-enoyl-[acp] + NADH + H+ (R04958, EC 1.3.1.9). Catalysed by enoyl-[acyl-carrier protein] reductase II: I872_07580, I872_08920.
(13) Octanoyl-[acp] + Malonyl-[acyl-carrier protein] <=> 3-Oxodecanoyl-[acp]. Octanoyl-[acp] + Malonyl-[acyl-carrier protein] <=> 3-Oxodecanoyl-[acp] + CO2 + Acyl-carrier protein (R04960, EC 2.3.1.179). Catalysed by 3-oxoacyl-[acyl-carrier-protein] synthase II: I872_08905.
(14) 3-Oxodecanoyl-[acp] <=> (3R)-3-Hydroxydecanoyl-[acyl-carrier protein]. (3R)-3-Hydroxydecanoyl-[acyl-carrier protein] + NADP+ <=> 3-Oxodecanoyl-[acp] + NADPH (R04534, EC 1.1.1.100). Catalysed by 3-oxoacyl-[acyl-carrier protein] reductase: fabG.
(15) (3R)-3-Hydroxydecanoyl-[acyl-carrier protein] <=> trans-Dec-2-enoyl-[acp]. (3R)-3-Hydroxydecanoyl-[acyl-carrier protein] <=> trans-Dec-2-enoyl-[acp] + H2O (R04535, EC 4.2.1.59). Catalysed by 3-hydroxyacyl-[acyl-carrier-protein] dehydratase: fabZ.
(16) trans-Dec-2-enoyl-[acp] <=> Decanoyl-[acp]. Decanoyl-[acp] + NAD+ <=> trans-Dec-2-enoyl-[acp] + NADH + H+ (R04961, EC 1.3.1.9). Catalysed by enoyl-[acyl-carrier protein] reductase II: I872_07580, I872_08920.
(17) Decanoyl-[acp] + Malonyl-[acyl-carrier protein] <=> 3-Oxododecanoyl-[acp]. Decanoyl-[acp] + Malonyl-[acyl-carrier protein] <=> 3-Oxododecanoyl-[acp] + CO2 + Acyl-carrier protein (R04963, EC 2.3.1.179). Catalysed by 3-oxoacyl-[acyl-carrier-protein] synthase II: I872_08905.
(18) 3-Oxododecanoyl-[acp] <=> (3R)-3-Hydroxydodecanoyl-[acyl-carrier protein]. (3R)-3-Hydroxydodecanoyl-[acyl-carrier protein] + NADP+ <=> 3-Oxododecanoyl-[acp] + NADPH + H+ (R04964, EC 1.1.1.100). Catalysed by 3-oxoacyl-[acyl-carrier protein] reductase: fabG.
(19) (3R)-3-Hydroxydodecanoyl-[acyl-carrier protein] <=> trans-Dodec-2-enoyl-[acp]. (3R)-3-Hydroxydodecanoyl-[acyl-carrier protein] <=> trans-Dodec-2-enoyl-[acp] + H2O (R04965, EC 4.2.1.59). Catalysed by 3-hydroxyacyl-[acyl-carrier-protein] dehydratase: fabZ.
(20) trans-Dodec-2-enoyl-[acp] <=> Dodecanoyl-[acyl-carrier protein]. Dodecanoyl-[acyl-carrier protein] + NAD+ <=> trans-Dodec-2-enoyl-[acp] + NADH + H+ (R04724, EC 1.3.1.9). Catalysed by enoyl-[acyl-carrier protein] reductase II: I872_07580, I872_08920.
(21) Dodecanoyl-[acyl-carrier protein] + Malonyl-[acyl-carrier protein] <=> 3-Oxotetradecanoyl-[acp]. Dodecanoyl-[acyl-carrier protein] + Malonyl-[acyl-carrier protein] <=> 3-Oxotetradecanoyl-[acp] + CO2 + Acyl-carrier protein (R04726, EC 2.3.1.179). Catalysed by 3-oxoacyl-[acyl-carrier-protein] synthase II: I872_08905.
(22) 3-Oxotetradecanoyl-[acp] <=> (3R)-3-Hydroxytetradecanoyl-[acyl-carrier protein]. (3R)-3-Hydroxytetradecanoyl-[acyl-carrier protein] + NADP+ <=> 3-Oxotetradecanoyl-[acp] + NADPH + H+ (R04566, EC 1.1.1.100). Catalysed by 3-oxoacyl-[acyl-carrier protein] reductase: fabG.
(23) (3R)-3-Hydroxytetradecanoyl-[acyl-carrier protein] <=> trans-Tetradec-2-enoyl-[acp]. (3R)-3-Hydroxytetradecanoyl-[acyl-carrier protein] <=> trans-Tetradec-2-enoyl-[acp] + H2O (R04568, EC 4.2.1.59). Catalysed by 3-hydroxyacyl-[acyl-carrier-protein] dehydratase: fabZ.
(24) trans-Tetradec-2-enoyl-[acp] <=> Tetradecanoyl-[acp]. Tetradecanoyl-[acp] + NAD+ <=> trans-Tetradec-2-enoyl-[acp] + NADH + H+ (R04966, EC 1.3.1.9). Catalysed by enoyl-[acyl-carrier protein] reductase II: I872_07580, I872_08920.
(25) Tetradecanoyl-[acp] + Malonyl-[acyl-carrier protein] <=> 3-Oxohexadecanoyl-[acp]. Tetradecanoyl-[acp] + Malonyl-[acyl-carrier protein] <=> 3-Oxohexadecanoyl-[acp] + CO2 + Acyl-carrier protein (R04968, EC 2.3.1.179). Catalysed by 3-oxoacyl-[acyl-carrier-protein] synthase II: I872_08905.
(26) 3-Oxohexadecanoyl-[acp] <=> (3R)-3-Hydroxypalmitoyl-[acyl-carrier protein]. (3R)-3-Hydroxypalmitoyl-[acyl-carrier protein] + NADP+ <=> 3-Oxohexadecanoyl-[acp] + NADPH + H+ (R04543, EC 1.1.1.100). Catalysed by 3-oxoacyl-[acyl-carrier protein] reductase: fabG.
(27) (3R)-3-Hydroxypalmitoyl-[acyl-carrier protein] <=> trans-Hexadec-2-enoyl-[acp]. (3R)-3-Hydroxypalmitoyl-[acyl-carrier protein] <=> trans-Hexadec-2-enoyl-[acp] + H2O (R04544, EC 4.2.1.59). Catalysed by 3-hydroxyacyl-[acyl-carrier-protein] dehydratase: fabZ.
(28) trans-Hexadec-2-enoyl-[acp] <=> Hexadecanoyl-[acp]. Hexadecanoyl-[acp] + NAD+ <=> trans-Hexadec-2-enoyl-[acp] + NADH + H+ (R04969, EC 1.3.1.9). Catalysed by enoyl-[acyl-carrier protein] reductase II: I872_07580, I872_08920.

## Reaction sequence 2
(1) Pyruvate <=> (S)-2-Acetolactate. (S)-2-Acetolactate + CO2 <=> 2 Pyruvate (R00226, EC 2.2.1.6). Catalysed by acetolactate synthase I/II/III large subunit: I872_08595; acetolactate synthase I/III small subunit: ilvH (I872_08590).
(2) (S)-2-Acetolactate <=> 3-Hydroxy-3-methyl-2-oxobutanoic acid (R05071, EC 1.1.1.86). Catalysed by ketol-acid reductoisomerase: I872_08585.
(3) 3-Hydroxy-3-methyl-2-oxobutanoic acid => (R)-2,3-Dihydroxy-3-methylbutanoate. (R)-2,3-Dihydroxy-3-methylbutanoate + NADP+ <=> 3-Hydroxy-3-methyl-2-oxobutanoic acid + NADPH + H+ (R04440, EC 1.1.1.86). Catalysed by ketol-acid reductoisomerase: I872_08585.
- Alternative to steps 2-3: (S)-2-Acetolactate => (R)-2,3-Dihydroxy-3-methylbutanoate. (R)-2,3-Dihydroxy-3-methylbutanoate + NADP+ <=> (S)-2-Acetolactate + NADPH + H+ (R04439, EC 1.1.1.86). Catalysed by ketol-acid reductoisomerase: I872_08585.
(4) (R)-2,3-Dihydroxy-3-methylbutanoate <=> 3-Methyl-2-oxobutanoic acid. (R)-2,3-Dihydroxy-3-methylbutanoate <=> 3-Methyl-2-oxobutanoic acid + H2O (R04441, EC 4.2.1.9). Catalysed by dihydroxy-acid dehydratase: I872_10290.
(5) 3-Methyl-2-oxobutanoic acid <=> L-Valine. L-Valine + 2-Oxoglutarate <=> 3-Methyl-2-oxobutanoic acid + L-Glutamate (R01214, EC 2.6.1.42). Catalysed by branched-chain amino acid aminotransferase: I872_02665.
(6) New starting compound: 2-Oxobutanoate <=> (S)-2-Aceto-2-hydroxybutanoate. Pyruvate + 2-Oxobutanoate <=> (S)-2-Aceto-2-hydroxybutanoate + CO2 (R08648, EC 2.2.1.6). Catalysed by acetolactate synthase I/II/III large subunit: I872_08595; acetolactate synthase I/III small subunit: ilvH.
(7) (S)-2-Aceto-2-hydroxybutanoate <=> (R)-3-Hydroxy-3-methyl-2-oxopentanoate (R05069, EC 1.1.1.86). Catalysed by ketol-acid reductoisomerase: I872_08585.
(8) (R)-3-Hydroxy-3-methyl-2-oxopentanoate => (R)-2,3-Dihydroxy-3-methylpentanoate. (R)-2,3-Dihydroxy-3-methylpentanoate + NADP+ <=> (R)-3-Hydroxy-3-methyl-2-oxopentanoate + NADPH + H+ (R05068, EC 1.1.1.86). Catalysed by ketol-acid reductoisomerase: I872_08585.
(9) (R)-2,3-Dihydroxy-3-methylpentanoate <=> (S)-3-Methyl-2-oxopentanoic acid. (R)-2,3-Dihydroxy-3-methylpentanoate <=> (S)-3-Methyl-2-oxopentanoic acid + H2O (R05070, EC 4.2.1.9). Catalysed by dihydroxy-acid dehydratase: I872_10290.
(10) (S)-3-Methyl-2-oxopentanoic acid <=> L-Isoleucine. L-Isoleucine + 2-Oxoglutarate <=> (S)-3-Methyl-2-oxopentanoic acid + L-Glutamate (R02199, EC 2.6.1.42). Catalysed by branched-chain amino acid aminotransferase: I872_02665.

## Reaction sequence 3
(1) 5-Phospho-alpha-D-ribose 1-diphosphate + L-Glutamine <=> 5-Phosphoribosylamine. 5-Phosphoribosylamine + Diphosphate + L-Glutamate <=> L-Glutamine + 5-Phospho-alpha-D-ribose 1-diphosphate + H2O (R01072, EC 2.4.2.14). Catalysed by amidophosphoribosyltransferase: I872_09110.
(2) 5-Phosphoribosylamine <=> 5'-Phosphoribosylglycinamide. ATP + 5-Phosphoribosylamine + Glycine <=> ADP + Orthophosphate + 5'-Phosphoribosylglycinamide (R04144, EC 6.3.4.13). Catalysed by phosphoribosylamine---glycine ligase: I872_00120.
(3) 5'-Phosphoribosylglycinamide <=> 5'-Phosphoribosyl-N-formylglycinamide. 10-Formyltetrahydrofolate + 5'-Phosphoribosylglycinamide <=> Tetrahydrofolate + 5'-Phosphoribosyl-N-formylglycinamide (R04325, EC 2.1.2.2). Catalysed by phosphoribosylglycinamide formyltransferase 1: purN (I872_09100).
(4) 5'-Phosphoribosyl-N-formylglycinamide <=> 2-(Formamido)-N1-(5'-phosphoribosyl)acetamidine. ATP + 5'-Phosphoribosyl-N-formylglycinamide + L-Glutamine + H2O <=> ADP + Orthophosphate + 2-(Formamido)-N1-(5'-phosphoribosyl)acetamidine + L-Glutamate (R04463, EC 6.3.5.3). Catalysed by phosphoribosylformylglycinamidine synthase: I872_09115.
(5) 2-(Formamido)-N1-(5'-phosphoribosyl)acetamidine <=> Aminoimidazole ribotide. ATP + 2-(Formamido)-N1-(5'-phosphoribosyl)acetamidine <=> ADP + Orthophosphate + Aminoimidazole ribotide (R04208, EC 6.3.3.1). Catalysed by phosphoribosylformylglycinamidine cyclo-ligase: I872_09105.
(6) Aminoimidazole ribotide <=> 5-Carboxyamino-1-(5-phospho-D-ribosyl)imidazole. ATP + Aminoimidazole ribotide + HCO3- <=> ADP + Orthophosphate + 5-Carboxyamino-1-(5-phospho-D-ribosyl)imidazole (R07404, EC 6.3.4.18). Catalysed by 5-(carboxyamino)imidazole ribonucleotide synthase: I872_00130.
(7) 5-Carboxyamino-1-(5-phospho-D-ribosyl)imidazole <=> 1-(5-Phospho-D-ribosyl)-5-amino-4-imidazolecarboxylate (R07405, EC 5.4.99.18). Catalysed by 5-(carboxyamino)imidazole ribonucleotide mutase: I872_00125.
(8) 1-(5-Phospho-D-ribosyl)-5-amino-4-imidazolecarboxylate <=> 1-(5'-Phosphoribosyl)-5-amino-4-(N-succinocarboxamide)-imidazole. ATP + 1-(5-Phospho-D-ribosyl)-5-amino-4-imidazolecarboxylate + L-Aspartate <=> ADP + Orthophosphate + 1-(5'-Phosphoribosyl)-5-amino-4-(N-succinocarboxamide)-imidazole (R04591, EC 6.3.2.6). Catalysed by phosphoribosylaminoimidazole-succinocarboxamide synthase: I872_09125.
(9) 1-(5'-Phosphoribosyl)-5-amino-4-(N-succinocarboxamide)-imidazole <=> 1-(5'-Phosphoribosyl)-5-amino-4-imidazolecarboxamide. 1-(5'-Phosphoribosyl)-5-amino-4-(N-succinocarboxamide)-imidazole <=> Fumarate + 1-(5'-Phosphoribosyl)-5-amino-4-imidazolecarboxamide (R04559, EC 4.3.2.2). Catalysed by adenylosuccinate lyase: I872_00175.
(10) 1-(5'-Phosphoribosyl)-5-amino-4-imidazolecarboxamide <=> 1-(5'-Phosphoribosyl)-5-formamido-4-imidazolecarboxamide. 10-Formyltetrahydrofolate + 1-(5'-Phosphoribosyl)-5-amino-4-imidazolecarboxamide <=> Tetrahydrofolate + 1-(5'-Phosphoribosyl)-5-formamido-4-imidazolecarboxamide (R04560, EC 2.1.2.3). Catalysed by phosphoribosylaminoimidazolecarboxamide formyltransferase / IMP cyclohydrolase: purH (I872_09090).
(11) 1-(5'-Phosphoribosyl)-5-formamido-4-imidazolecarboxamide <=> IMP. IMP + H2O <=> 1-(5'-Phosphoribosyl)-5-formamido-4-imidazolecarboxamide (R01127, EC 3.5.4.10). Catalysed by phosphoribosylaminoimidazolecarboxamide formyltransferase / IMP cyclohydrolase: purH.

## Reaction sequence 4
(1) alpha-D-Glucose <=> alpha-D-Glucose 6-phosphate. ATP + alpha-D-Glucose <=> ADP + alpha-D-Glucose 6-phosphate (R01786, EC 2.7.1.2). Catalysed by glucokinase: I872_03055.
(2) alpha-D-Glucose 6-phosphate <=> D-Fructose 6-phosphate (R13199, EC 5.3.1.9). Catalysed by glucose-6-phosphate isomerase: pgi (I872_09600).
(3) D-Fructose 6-phosphate <=> D-Fructose 1,6-bisphosphate. ATP + D-Fructose 6-phosphate <=> ADP + D-Fructose 1,6-bisphosphate (R00756, EC 2.7.1.11). Catalysed by 6-phosphofructokinase 1: I872_06895.
(4) D-Fructose 1,6-bisphosphate <=> Glycerone phosphate + D-Glyceraldehyde 3-phosphate (R01068, EC 4.1.2.13). Catalysed by fructose-bisphosphate aldolase, class II: I872_08015.
(5) Glycerone phosphate <=> D-Glyceraldehyde 3-phosphate. D-Glyceraldehyde 3-phosphate <=> Glycerone phosphate (R01015, EC 5.3.1.1). Catalysed by triosephosphate isomerase (TIM): tpiA (I872_02720).
(6) D-Glyceraldehyde 3-phosphate <=> 3-Phospho-D-glyceroyl phosphate. D-Glyceraldehyde 3-phosphate + Orthophosphate + NAD+ <=> 3-Phospho-D-glyceroyl phosphate + NADH + H+ (R01061, EC 1.2.1.12). Catalysed by glyceraldehyde 3-phosphate dehydrogenase (phosphorylating): I872_09155.
(7) 3-Phospho-D-glyceroyl phosphate <=> 3-Phospho-D-glycerate. ATP + 3-Phospho-D-glycerate <=> ADP + 3-Phospho-D-glyceroyl phosphate (R01512, EC 2.7.2.3). Catalysed by phosphoglycerate kinase: pgk (I872_09145).
(8) 3-Phospho-D-glycerate <=> 2-Phospho-D-glycerate. 2-Phospho-D-glycerate <=> 3-Phospho-D-glycerate (R01518, EC 5.4.2.11). Catalysed by 2,3-bisphosphoglycerate-dependent phosphoglycerate mutase: gpmA (I872_05550).
(9) 2-Phospho-D-glycerate <=> Phosphoenolpyruvate. 2-Phospho-D-glycerate <=> Phosphoenolpyruvate + H2O (R00658, EC 4.2.1.11). Catalysed by enolase 1/2/3: eno (I872_02875).
(10) Phosphoenolpyruvate <=> Pyruvate. ATP + Pyruvate <=> ADP + Phosphoenolpyruvate (R00200, EC 2.7.1.40). Catalysed by pyruvate kinase: I872_06890.

## Reaction sequence 5 (genes listed for only part of it)
(1) L-Aspartate <=> 4-Phospho-L-aspartate. ATP + L-Aspartate <=> ADP + 4-Phospho-L-aspartate (R00480, EC 2.7.2.4). Catalysed by aspartate kinase: I872_08945.
(2) 4-Phospho-L-aspartate <=> L-Aspartate 4-semialdehyde. L-Aspartate 4-semialdehyde + Orthophosphate + NADP+ <=> 4-Phospho-L-aspartate + NADPH + H+ (R02291, EC 1.2.1.11). Catalysed by aspartate-semialdehyde dehydrogenase: I872_04660.
(3) L-Aspartate 4-semialdehyde <=> L-Homoserine. L-Homoserine + NAD+ <=> L-Aspartate 4-semialdehyde + NADH + H+ (R01773, EC 1.1.1.3). Catalysed by homoserine dehydrogenase: I872_03580. Alternatively: L-Homoserine + NADP+ <=> L-Aspartate 4-semialdehyde + NADPH + H+ (R01775, EC 1.1.1.3). Catalysed by homoserine dehydrogenase: I872_03580.
(4) L-Homoserine <=> O-Succinyl-L-homoserine. Succinyl-CoA + L-Homoserine <=> CoA + O-Succinyl-L-homoserine (R01777, EC 2.3.1.46). Catalysed by homoserine O-succinyltransferase/O-acetyltransferase: I872_05370.
(5) O-Succinyl-L-homoserine <=> L-Cystathionine. O-Succinyl-L-homoserine + L-Cysteine <=> L-Cystathionine + Succinate (R03260, EC 2.5.1.48). Catalysed by cystathionine gamma-synthase: I872_05885.
(6) From the product of step 3: L-Homoserine <=> O-Phospho-L-homoserine. ATP + L-Homoserine <=> ADP + O-Phospho-L-homoserine (R01771, EC 2.7.1.39). Catalysed by homoserine kinase: I872_03585.
(7) O-Phospho-L-homoserine <=> L-Cystathionine. Reaction R13363. No gene is listed for this step.
(8) L-Cystathionine <=> L-Homocysteine. L-Cystathionine + H2O <=> L-Homocysteine + Ammonia + Pyruvate (R01286, EC 4.4.1.13). Catalysed by cysteine-S-conjugate beta-lyase: I872_05880.
(9) L-Homocysteine <=> L-Methionine. 5-Methyltetrahydropteroyltri-L-glutamate + L-Homocysteine <=> Tetrahydropteroyltri-L-glutamate + L-Methionine (R04405, EC 2.1.1.14). Catalysed by 5-methyltetrahydropteroyltriglutamate--homocysteine methyltransferase: I872_01140.

## Reaction sequence 6
(1) D-Fructose 6-phosphate <=> D-Glucosamine 6-phosphate. L-Glutamine + D-Fructose 6-phosphate <=> L-Glutamate + D-Glucosamine 6-phosphate (R00768, EC 2.6.1.16). Catalysed by glutamine---fructose-6-phosphate transaminase (isomerizing): I872_01350.
(2) D-Glucosamine 6-phosphate <=> alpha-D-Glucosamine 1-phosphate. alpha-D-Glucosamine 1-phosphate <=> D-Glucosamine 6-phosphate (R02060, EC 5.4.2.10). Catalysed by phosphoglucosamine mutase: glmM (I872_06715).
(3) alpha-D-Glucosamine 1-phosphate <=> N-Acetyl-alpha-D-glucosamine 1-phosphate. Acetyl-CoA + alpha-D-Glucosamine 1-phosphate <=> CoA + N-Acetyl-alpha-D-glucosamine 1-phosphate (R05332, EC 2.3.1.157). Catalysed by bifunctional UDP-N-acetylglucosamine pyrophosphorylase / glucosamine-1-phosphate N-acetyltransferase: glmU (I872_06300).
(4) N-Acetyl-alpha-D-glucosamine 1-phosphate <=> UDP-N-acetyl-alpha-D-glucosamine. UTP + N-Acetyl-alpha-D-glucosamine 1-phosphate <=> Diphosphate + UDP-N-acetyl-alpha-D-glucosamine (R00416, EC 2.7.7.23). Catalysed by bifunctional UDP-N-acetylglucosamine pyrophosphorylase / glucosamine-1-phosphate N-acetyltransferase: glmU.
(5) UDP-N-acetyl-alpha-D-glucosamine <=> UDP-N-acetyl-3-(1-carboxyvinyl)-D-glucosamine. Phosphoenolpyruvate + UDP-N-acetyl-alpha-D-glucosamine <=> UDP-N-acetyl-3-(1-carboxyvinyl)-D-glucosamine + Orthophosphate (R00660, EC 2.5.1.7). Catalysed by UDP-N-acetylglucosamine 1-carboxyvinyltransferase: I872_01965, I872_03040.
(6) UDP-N-acetyl-3-(1-carboxyvinyl)-D-glucosamine <=> UDP-N-acetylmuramate. UDP-N-acetylmuramate + NAD+ <=> UDP-N-acetyl-3-(1-carboxyvinyl)-D-glucosamine + NADH + H+ (R03191, EC 1.3.1.98). Catalysed by UDP-N-acetylmuramate dehydrogenase: murB (I872_03590). Alternatively: UDP-N-acetylmuramate + NADP+ <=> UDP-N-acetyl-3-(1-carboxyvinyl)-D-glucosamine + NADPH + H+ (R03192, EC 1.3.1.98). Catalysed by UDP-N-acetylmuramate dehydrogenase: murB.

## Reaction sequence 7
(1) Chorismate <=> Anthranilate. Chorismate + Ammonia <=> Anthranilate + Pyruvate + H2O (R00985, EC 4.1.3.27). Catalysed by anthranilate synthase component I: I872_07455; anthranilate synthase component II: I872_07450. Alternatively: Chorismate + L-Glutamine <=> Anthranilate + Pyruvate + L-Glutamate (R00986, EC 4.1.3.27). Catalysed by anthranilate synthase component I: I872_07455; anthranilate synthase component II: I872_07450.
(2) Anthranilate <=> N-(5-Phospho-D-ribosyl)anthranilate. N-(5-Phospho-D-ribosyl)anthranilate + Diphosphate <=> Anthranilate + 5-Phospho-alpha-D-ribose 1-diphosphate (R01073, EC 2.4.2.18). Catalysed by anthranilate phosphoribosyltransferase: trpD (I872_07445).
(3) N-(5-Phospho-D-ribosyl)anthranilate <=> 1-(2-Carboxyphenylamino)-1-deoxy-D-ribulose 5-phosphate (R03509, EC 5.3.1.24). Catalysed by phosphoribosylanthranilate isomerase: I872_07435.
(4) 1-(2-Carboxyphenylamino)-1-deoxy-D-ribulose 5-phosphate <=> Indoleglycerol phosphate. 1-(2-Carboxyphenylamino)-1-deoxy-D-ribulose 5-phosphate <=> Indoleglycerol phosphate + CO2 + H2O (R03508, EC 4.1.1.48). Catalysed by indole-3-glycerol phosphate synthase: trpC (I872_07440).
(5) Indoleglycerol phosphate <=> L-Tryptophan. L-Serine + Indoleglycerol phosphate <=> L-Tryptophan + D-Glyceraldehyde 3-phosphate + H2O (R02722, EC 4.2.1.20). Catalysed by tryptophan synthase alpha chain: trpA (I872_07425); tryptophan synthase beta chain: I872_07430, I872_07460.

## Reaction sequence 8 (genes listed for only part of it)
(1) L-Histidine <=> Urocanate. L-Histidine <=> Urocanate + Ammonia (R01168, EC 4.3.1.3). Catalysed by histidine ammonia-lyase: I872_01160.
(2) Urocanate <=> 4-Imidazolone-5-propanoate. 4-Imidazolone-5-propanoate <=> Urocanate + H2O (R02914, EC 4.2.1.49). Catalysed by urocanate hydratase: I872_01195.
(3) 4-Imidazolone-5-propanoate <=> N-Formimino-L-glutamate. 4-Imidazolone-5-propanoate + H2O <=> N-Formimino-L-glutamate (R02288, EC 3.5.2.7). Catalysed by imidazolonepropionase: I872_01200.
(4) N-Formimino-L-glutamate <=> N-Formyl-L-glutamate. Reaction R02286. No gene is listed for this step.
(5) N-Formyl-L-glutamate <=> L-Glutamate. Reaction R00525. No gene is listed for this step.
- Alternative to steps 4-5: N-Formimino-L-glutamate <=> L-Glutamate. N-Formimino-L-glutamate + H2O <=> L-Glutamate + Formamide (R02285, EC 3.5.3.8). Catalysed by formiminoglutamase: I872_01155. Alternatively: 5-Formiminotetrahydrofolate + L-Glutamate <=> Tetrahydrofolate + N-Formimino-L-glutamate (R02287, EC 2.1.2.5). Catalysed by glutamate formiminotransferase / 5-formyltetrahydrofolate cyclo-ligase: I872_01190.

## Reaction sequence 9
(1) beta-D-Glucose 6-phosphate <=> D-Glucono-1,5-lactone 6-phosphate. beta-D-Glucose 6-phosphate + NADP+ <=> D-Glucono-1,5-lactone 6-phosphate + NADPH + H+ (R02736, EC 1.1.1.363, 1.1.1.49). Catalysed by glucose-6-phosphate 1-dehydrogenase: I872_05870. Alternatively: beta-D-Glucose 6-phosphate + NAD+ <=> D-Glucono-1,5-lactone 6-phosphate + NADH + H+ (R10907, EC 1.1.1.363). Catalysed by glucose-6-phosphate 1-dehydrogenase: I872_05870.
(2) D-Glucono-1,5-lactone 6-phosphate <=> 6-Phospho-D-gluconate. D-Glucono-1,5-lactone 6-phosphate + H2O <=> 6-Phospho-D-gluconate (R02035, EC 3.1.1.31). Catalysed by 6-phosphogluconolactonase: I872_02960.
(3) 6-Phospho-D-gluconate <=> D-Ribulose 5-phosphate. 6-Phospho-D-gluconate + NADP+ <=> D-Ribulose 5-phosphate + CO2 + NADPH + H+ (R01528, EC 1.1.1.44). Catalysed by 6-phosphogluconate dehydrogenase: I872_07795. Alternatively: 6-Phospho-D-gluconate + NAD+ <=> D-Ribulose 5-phosphate + CO2 + NADH + H+ (R10221, EC 1.1.1.343). Catalysed by 6-phosphogluconate dehydrogenase: I872_07795.

## Reaction sequence 10
(1) Tetrahydrofolate <=> 5,10-Methylenetetrahydrofolate. 5,10-Methylenetetrahydrofolate + Glycine + H2O <=> Tetrahydrofolate + L-Serine (R00945, EC 2.1.2.1). Catalysed by glycine hydroxymethyltransferase: glyA (I872_03310).
(2) 5,10-Methylenetetrahydrofolate <=> 5,10-Methenyltetrahydrofolate. 5,10-Methylenetetrahydrofolate + NADP+ <=> 5,10-Methenyltetrahydrofolate + NADPH (R01220, EC 1.5.1.5). Catalysed by methylenetetrahydrofolate dehydrogenase (NADP+) / methenyltetrahydrofolate cyclohydrolase: I872_07650.
(3) 5,10-Methenyltetrahydrofolate <=> 10-Formyltetrahydrofolate. 5,10-Methenyltetrahydrofolate + H2O <=> 10-Formyltetrahydrofolate + H+ (R01655, EC 3.5.4.9). Catalysed by methylenetetrahydrofolate dehydrogenase (NADP+) / methenyltetrahydrofolate cyclohydrolase: I872_07650.
(4) 10-Formyltetrahydrofolate <=> Tetrahydrofolate. Tetrahydrofolate + Formate + ATP <=> ADP + Orthophosphate + 10-Formyltetrahydrofolate (R00943, EC 6.3.4.3). Catalysed by formate--tetrahydrofolate ligase: I872_01175, I872_04680.

## Reaction sequence 11
(1) Pantothenate <=> D-4'-Phosphopantothenate. ATP + Pantothenate <=> ADP + D-4'-Phosphopantothenate (R03018, EC 2.7.1.33). Catalysed by type I pantothenate kinase: I872_03530.
(2) D-4'-Phosphopantothenate <=> (R)-4'-Phosphopantothenoyl-L-cysteine. CTP + D-4'-Phosphopantothenate + L-Cysteine <=> CMP + Diphosphate + (R)-4'-Phosphopantothenoyl-L-cysteine (R04231, EC 6.3.2.5). Catalysed by phosphopantothenate---cysteine ligase (CTP): I872_04685.
(3) (R)-4'-Phosphopantothenoyl-L-cysteine <=> Pantetheine 4'-phosphate. (R)-4'-Phosphopantothenoyl-L-cysteine <=> Pantetheine 4'-phosphate + CO2 (R03269, EC 4.1.1.36). Catalysed by phosphopantothenoylcysteine decarboxylase: I872_04690.
(4) Pantetheine 4'-phosphate <=> Dephospho-CoA. ATP + Pantetheine 4'-phosphate <=> Diphosphate + Dephospho-CoA (R03035, EC 2.7.7.3). Catalysed by pantetheine-phosphate adenylyltransferase: coaD (I872_07485).
(5) Dephospho-CoA <=> CoA. ATP + Dephospho-CoA <=> ADP + CoA (R00130, EC 2.7.1.24). Catalysed by dephospho-CoA kinase: coaE (I872_07040).

## Reaction sequence 12
(1) D-Galactose <=> alpha-D-Galactose (R10619, EC 5.1.3.3). Catalysed by aldose 1-epimerase: I872_00215.
(2) alpha-D-Galactose <=> alpha-D-Galactose 1-phosphate. ATP + alpha-D-Galactose <=> ADP + alpha-D-Galactose 1-phosphate (R01092, EC 2.7.1.6). Catalysed by galactokinase: I872_04025.
(3) alpha-D-Galactose 1-phosphate + UDP-glucose <=> UDP-alpha-D-galactose + D-Glucose 1-phosphate. UDP-glucose + alpha-D-Galactose 1-phosphate <=> D-Glucose 1-phosphate + UDP-alpha-D-galactose (R00955, EC 2.7.7.12). Catalysed by UDPglucose--hexose-1-phosphate uridylyltransferase: I872_04030.
(4) UDP-alpha-D-galactose <=> UDP-glucose. UDP-glucose <=> UDP-alpha-D-galactose (R00291, EC 5.1.3.2). Catalysed by UDP-glucose 4-epimerase: I872_04035.

## Reaction sequence 13
(1) 3-Methyl-2-oxobutanoic acid + Acetyl-CoA <=> alpha-Isopropylmalate. alpha-Isopropylmalate + CoA <=> Acetyl-CoA + 3-Methyl-2-oxobutanoic acid + H2O (R01213, EC 2.3.3.13). Catalysed by 2-isopropylmalate synthase: I872_04235.
(2) alpha-Isopropylmalate => (2R,3S)-3-Isopropylmalate. alpha-Isopropylmalate <=> 2-Isopropylmaleate + H2O (R03968, EC 4.2.1.33). Catalysed by 3-isopropylmalate/(R)-2-methylmalate dehydratase large subunit: I872_04250; 3-isopropylmalate/(R)-2-methylmalate dehydratase small subunit: leuD (I872_04260). Then: (2R,3S)-3-Isopropylmalate <=> 2-Isopropylmaleate + H2O (R04001, EC 4.2.1.33). Catalysed by 3-isopropylmalate/(R)-2-methylmalate dehydratase large subunit: I872_04250; 3-isopropylmalate/(R)-2-methylmalate dehydratase small subunit: leuD.
(3) (2R,3S)-3-Isopropylmalate <=> 4-Methyl-2-oxopentanoate. (2R,3S)-3-Isopropylmalate + NAD+ <=> (2S)-2-Isopropyl-3-oxosuccinate + NADH + H+ (R04426, EC 1.1.1.85). Catalysed by 3-isopropylmalate dehydrogenase: I872_04240. Then: 4-Methyl-2-oxopentanoate + CO2 <=> (2S)-2-Isopropyl-3-oxosuccinate (R01652). Non-enzymatic.

## Reaction sequence 14 (genes listed for only part of it)
(1) Acetyl-CoA <=> Malonyl-CoA. ATP + Acetyl-CoA + HCO3- <=> ADP + Orthophosphate + Malonyl-CoA (R00742, EC 6.4.1.2). Catalysed by acetyl-CoA carboxylase, biotin carboxylase subunit: I872_08890; acetyl-CoA carboxylase carboxyl transferase subunit alpha: I872_08880; acetyl-CoA carboxylase carboxyl transferase subunit beta: I872_08885; acetyl-CoA carboxylase biotin carboxyl carrier protein: I872_08900.
(2) Malonyl-CoA <=> Malonyl-[acyl-carrier protein]. Malonyl-CoA + Acyl-carrier protein <=> CoA + Malonyl-[acyl-carrier protein] (R01626, EC 2.3.1.39). Catalysed by [acyl-carrier-protein] S-malonyltransferase: I872_08915.
(3) From the substrate of step 1: Acetyl-CoA <=> Acetyl-[acyl-carrier protein]. Reaction R01624. No gene is listed for this step.
(4) Acetyl-[acyl-carrier protein] + Malonyl-[acyl-carrier protein] <=> Acetoacetyl-[acp]. Reaction R04355 (I872_08905), as in step 1 of reaction sequence 1.
- Alternative to steps 3-4: Acetyl-CoA + Malonyl-[acyl-carrier protein] <=> Acetoacetyl-[acp]. Acetyl-CoA + Malonyl-[acyl-carrier protein] <=> Acetoacetyl-[acp] + CoA + CO2 (R10707, EC 2.3.1.180). Catalysed by 3-oxoacyl-[acyl-carrier-protein] synthase III: I872_08930.

## Reaction sequence 15
(1) D-Glucose 1-phosphate <=> dTDP-glucose. dTTP + D-Glucose 1-phosphate <=> Diphosphate + dTDP-glucose (R02328, EC 2.7.7.24). Catalysed by glucose-1-phosphate thymidylyltransferase: I872_05305.
(2) dTDP-glucose <=> dTDP-4-oxo-6-deoxy-D-glucose. dTDP-glucose <=> dTDP-4-oxo-6-deoxy-D-glucose + H2O (R06513, EC 4.2.1.46). Catalysed by dTDP-glucose 4,6-dehydratase: I872_05295.
(3) dTDP-4-oxo-6-deoxy-D-glucose <=> dTDP-4-dehydro-beta-L-rhamnose (R06514, EC 5.1.3.13). Catalysed by dTDP-4-dehydrorhamnose 3,5-epimerase: I872_05300.
(4) dTDP-4-dehydro-beta-L-rhamnose <=> dTDP-L-rhamnose. dTDP-L-rhamnose + NADP+ <=> dTDP-4-dehydro-beta-L-rhamnose + NADPH + H+ (R02777, EC 1.1.1.133). Catalysed by dTDP-4-dehydrorhamnose reductase: I872_01825.

## Reaction sequence 16 (genes listed for only part of it)
(1) D-Glucose 1-phosphate <=> UDP-glucose. UTP + D-Glucose 1-phosphate <=> Diphosphate + UDP-glucose (R00289, EC 2.7.7.9). Catalysed by UTP--glucose-1-phosphate uridylyltransferase: I872_09555.
(2) UDP-glucose <=> Amylose. Reaction R00292. No gene is listed for this step.
(3) From the substrate of step 1: D-Glucose 1-phosphate <=> ADP-glucose. ATP + D-Glucose 1-phosphate <=> Diphosphate + ADP-glucose (R00948, EC 2.7.7.27). Catalysed by glucose-1-phosphate adenylyltransferase: glgC (I872_02370), I872_02375.
(4) ADP-glucose <=> Amylose. ADP-glucose + Amylose <=> ADP + Amylose (R02421, EC 2.4.1.21). Catalysed by starch synthase: glgA (I872_02380).
(5) Amylose <=> Starch (R02110, EC 2.4.1.18). Catalysed by 1,4-alpha-glucan branching enzyme: I872_02365.

## Reaction sequence 17
(1) 3-Phospho-D-glycerate <=> 3-Phosphonooxypyruvate. 3-Phospho-D-glycerate + NAD+ <=> 3-Phosphonooxypyruvate + NADH + H+ (R01513, EC 1.1.1.95). Catalysed by D-3-phosphoglycerate dehydrogenase / 2-oxoglutarate reductase: I872_06250.

Name of this pathway: Metabolic pathways - Streptococcus cristatus
KEGG pathway soi01100
Class: Pathway map
